flavin biosynthesis I (bacteria and plants) in Haemophilus parainfluenzae ATCC 33392
Subsystem of Generated by homology with MetaCyc database (JunGeng/Microbiota-D3), a genome-scale metabolic model of Haemophilus parainfluenzae ATCC 33392. It holds 9 reactions and 7 genes.

- GTP + 3 H2O -> 2,5-diamino-6-(5-phospho-D-ribosylamino)pyrimidin-4(3H)-one + formate + diphosphate + 2 H+ in the system. GTP cyclohydrolase II (EC 3.5.4.25), encoded by ribA.
- 2,5-diamino-6-(5-phospho-D-ribosylamino)pyrimidin-4(3H)-one + H+ + H2O -> ammonium + 5-amino-6-(5-phospho-D-ribosylamino)uracil in the system. diaminohydroxyphosphoribosylaminopyrimidine deaminase (EC 3.5.4.26), encoded by ribD.
- 5-amino-6-(5-phospho-D-ribosylamino)uracil + NADPH + H+ -> 5-amino-6-(5-phospho-D-ribitylamino)uracil + NADP+ in the system. 5-amino-6-(5-phosphoribosylamino)uracil reductase (EC 1.1.1.193), encoded by ribD.
- 5-amino-6-(5-phospho-D-ribitylamino)uracil + H2O -> 5-amino-6-(D-ribitylamino)uracil + phosphate in the system. 5-amino-6-(5-phospho-D-ribitylamino)uracil phosphatase (EC 3.1.3.104), encoded by I6H57_RS00195.
- 5-amino-6-(D-ribitylamino)uracil + 1-deoxy-L-glycero-tetrulose 4-phosphate -> 6,7-dimethyl-8-(1-D-ribityl)lumazine + H+ + phosphate + 2 H2O in the system. 6,7-dimethyl-8-ribityllumazine synthase (EC 2.5.1.78), encoded by ribH.
- 2 6,7-dimethyl-8-(1-D-ribityl)lumazine + H+ -> 5-amino-6-(D-ribitylamino)uracil + riboflavin in the system. riboflavine synthetase;riboflavin synthase;riboflaving synthase (EC 2.5.1.9), encoded by I6H57_RS02765.
- ATP + riboflavin -> ADP + FMN + H+ in the system. riboflavin kinase (EC 2.7.1.26), encoded by ribF.
- ATP + FMN + H+ -> FAD + diphosphate in the system. FAD synthetase;FMN adenylyltransferase (EC 2.7.7.2), encoded by ribF.
- D-ribulose 5-phosphate -> 1-deoxy-L-glycero-tetrulose 4-phosphate + formate + H+ in the system. 3,4-dihydroxy-2-butanone-4-phosphate synthase;3,4-dihydroxy-2-butanone 4-phosphate synthase;3,4 dihydroxy-2-butanone-4-phosphate synthase (EC 4.1.99.12), encoded by ribB.

Genes: ribA, ribF, ribB, I6H57_RS00195, ribD, I6H57_RS02765, ribH